Empty model structure (CompBtBs/DenoisingFBA): Cofactor and Prosthetic Group Biosynthesis
Organism: an organism or community that the file does not name
8 reactions and 9 genes.
The model file names no subsystems; reactions are grouped by the subsystem or pathway that their identifiers have in BiGG, VMH, KEGG or MetaCyc, so a group may be only a fragment of its pathway.

1. GCL (GLUCYS), EC 6.3.2.2
   ATPc + cysteinec + glutamatec -> ADPc + gammaglutamylcysteinec + Hc + Pic  (cytosol)
   Genes: G_ENSG00000001084 and G_ENSG00000023909

2. GSS (GTHS), EC 6.3.2.3
   ATPc + gammaglutamylcysteinec + glycinec -> ADPc + GSHc + Hc + Pic  (cytosol)
   Genes: G_ENSG00000100983

3. cGSRnadph (GTHOr), EC 1.8.1.7
   GSSGc + Hc + NADPHc -> 2 GSHc + NADPc  (cytosol)
   Genes: G_ENSG00000104687

4. cDHFR2 (DHFR), EC 1.5.1.3
   dihydrofolatec + Hc + NADPHc <-> NADPc + THFc  (cytosol)
   Genes: G_ENSG00000228716

5. Aspartate 1-decarboxylase (ASP1DC), EC 4.1.1.11, 4.1.1.15
   aspartatec + Hc -> bAlac + CO2c  (cytosol)
   Genes: G_ENSG00000128683

6. Isopentenyl-diphosphate D-isomerase (IPDDI), EC 5.3.3.2
   isopentenylpPPc <-> Dimethylallyl diphosphate  (cytosol)
   Genes: G_ENSG00000067064 or G_ENSG00000148377

7. Dimethylallyltranstransferase (DMATT), EC 2.5.1.1
   Dimethylallyl diphosphate + isopentenylpPPc -> Geranyl diphosphate + Ppic  (cytosol)
   Genes: G_ENSG00000152904

8. Geranyltranstransferase (GRTT), EC 2.5.1.10
   Geranyl diphosphate + isopentenylpPPc -> farnesylPPc + Ppic  (cytosol)
   Genes: G_ENSG00000152904

Genes: G_ENSG00000001084, G_ENSG00000023909, G_ENSG00000100983, G_ENSG00000104687, G_ENSG00000228716, G_ENSG00000067064, G_ENSG00000148377, G_ENSG00000152904, G_ENSG00000128683